One subsystem of AGORA 1.03 Coprococcus catus GD/7, a genome-scale metabolic model of Coprococcus catus GD/7: 11 reactions and 16 genes.

reaction | equation | compartment | EC | gene rule | PMID
5aizc decarboxylase | 5-amino-1-(5-phospho-D-ribosyl)imidazole-4-carboxylate + H+ => 5-amino-1-(5-phospho-D-ribosyl)imidazole + CO2 | cytosol | - | (g.3102.peg.2178 and g.3102.peg.2089) or g.3102.peg.2089 or g.3102.peg.2178 | -
5-Nucleotidase (IMP) | H2O + IMP => Inosine + phosphate | cytosol | 3.1.3.5, 3.1.3.99 | g.3102.peg.2647 | -
Purine-Nucleoside Phosphorylase (Inosine) | Inosine + phosphate <=> Hypoxanthine + alpha-D-Ribose 1-phosphate | cytosol | 2.4.2.1, 2.4.2.15 | g.3102.peg.1228 | -
Purine-Nucleoside Phosphorylase (Deoxyinosine) | Deoxyinosine + phosphate <=> 2-Deoxy-D-ribose 1-phosphate + Hypoxanthine | cytosol | 2.4.2.1, 2.4.2.4 | g.3102.peg.1228 | -
Purine-Nucleoside Phosphorylase (Deoxyadenosine) | 2-deoxyadenosine + phosphate <=> 2-Deoxy-D-ribose 1-phosphate + Adenine | cytosol | 2.4.2.1 | g.3102.peg.1228 | -
Purine-Nucleoside Phosphorylase (Deoxyguanosine) | Deoxyguanosine + phosphate <=> 2-Deoxy-D-ribose 1-phosphate + Guanine | cytosol | 2.4.2.1, 2.4.2.4 | g.3102.peg.1228 | -
Guanine Deaminase | Guanine + H2O + H+ => Ammonium + Xanthine | cytosol | 3.5.4.3 | g.3102.peg.3013 or g.3102.peg.1358 | -
Xanthine phosphoribosyltransferase, reversible | Diphosphate + Xanthosine 5-phosphate <=> 5-Phospho-alpha-D-ribose 1-diphosphate + Xanthine | cytosol | - | g.3102.peg.3103 or g.3102.peg.857 | -
Xanthine:NAD+ Oxidoreductase | H2O + NAD+ + Xanthine => H+ + NADH + Urate | cytosol | - | (g.3102.peg.1206 or g.3102.peg.1678) and (g.3102.peg.1330 or g.3102.peg.1785) and (g.3102.peg.136 or g.3102.peg.1537 or g.3102.peg.1200) | -
Purine-Nucleoside Phosphorylase (Guanosine) | Guanosine + phosphate <=> Guanine + alpha-D-Ribose 1-phosphate | cytosol | 2.4.2.1, 2.4.2.15 | g.3102.peg.1228 | -
Ureidoglycine aminohydrolase | H2O + Ureidoglycine <=> Ammonium + (-)-Ureidoglycolate | cytosol | - | g.3102.peg.810 | -

Subsystem: Purine catabolism